Teichoic acid biosynthesis - Streptococcus suis T15
KEGG pathway ssui00552
Organism: Streptococcus suis T15 (Prokaryotes > Bacteria > Bacilli > Streptococcus)
Genes are placed on KEGG's reference pathway by orthology. The organism may not use every step.
Class: Metabolism > Glycan biosynthesis and metabolism

Reactions:
di-trans,poly-cis-Undecaprenyl diphosphate => di-trans,poly-cis-Undecaprenyl phosphate. di-trans,poly-cis-Undecaprenyl diphosphate + H2O <=> di-trans,poly-cis-Undecaprenyl phosphate + Orthophosphate (R05627, EC 3.6.1.27). Catalysed by undecaprenyl-diphosphatase: bacA (T15_1939).
D-Alanine + (DAG)1 (Glc)2 (GlcNAc)1 (Gro)2 (*)1 (P)2 => (Ala)1 (DAG)1 (Glc)2 (GlcNAc)1 (Gro)2 (*)1 (P)2. ATP + D-Alanine + G13185 <=> AMP + Diphosphate + G13186 (R12812, EC 6.1.1.13). Catalysed by D-alanine--poly(phosphoribitol) ligase subunit 1: dltA (T15_1344); membrane protein involved in D-alanine export: dltB (T15_1343); D-alanine transfer protein: dltD (T15_1341); D-alanine--poly(phosphoribitol) ligase subunit 2: dltC (T15_1342).
D-Alanine + (DAG)1 (Gal)2 (Glc)1 (Gro)2 (*)1 (P)2 => (Ala)1 (DAG)1 (Gal)2 (Glc)1 (Gro)2 (*)1 (P)2. ATP + D-Alanine + G13192 <=> AMP + Diphosphate + G13193 (R12904, EC 6.1.1.13). Catalysed by D-alanine--poly(phosphoribitol) ligase subunit 1: dltA; membrane protein involved in D-alanine export: dltB; D-alanine transfer protein: dltD; D-alanine--poly(phosphoribitol) ligase subunit 2: dltC.
UDP-N-acetyl-D-glucosamine + di-trans,poly-cis-Undecaprenyl phosphate => N-Acetyl-alpha-D-glucosaminyl-diphospho-ditrans,octacis-undecaprenol. UDP-N-acetyl-D-glucosamine + di-trans,poly-cis-Undecaprenyl phosphate <=> N-Acetyl-alpha-D-glucosaminyl-diphospho-ditrans,octacis-undecaprenol + UMP (R12859, EC 2.7.8.33). Catalysed by UDP-GlcNAc:undecaprenyl-phosphate/decaprenyl-phosphate GlcNAc-1-phosphate transferase: T15_1937.
D-Alanine + alpha-Glycosylated WTA => (Ala)1 (Glc)1 (GlcNAc)1 (Gro)2 (ManNAc)1 (*)1 (P)2 (PP-Und)1. ATP + D-Alanine + alpha-Glycosylated WTA <=> AMP + Diphosphate + G13180 (R12863, EC 6.1.1.13). Catalysed by D-alanine--poly(phosphoribitol) ligase subunit 1: dltA; membrane protein involved in D-alanine export: dltB; D-alanine transfer protein: dltD; D-alanine--poly(phosphoribitol) ligase subunit 2: dltC.
D-Alanine + beta-Glycosylated WTA => (Ala)1 (Glc)1 (GlcNAc)1 (Gro)1 (ManNAc)1 (Rib-ol)2 (*)1 (P)3 (PP-Und)1. ATP + D-Alanine + beta-Glycosylated WTA <=> AMP + Diphosphate + G13171 (R12867, EC 6.1.1.13). Catalysed by D-alanine--poly(phosphoribitol) ligase subunit 1: dltA; membrane protein involved in D-alanine export: dltB; D-alanine transfer protein: dltD; D-alanine--poly(phosphoribitol) ligase subunit 2: dltC.
D-Alanine + alpha-O-GlcNAcylated WTA => (Ala)1 (GlcNAc)2 (Gro)2 (ManNAc)1 (Rib-ol)1 (*)1 (P)3 (PP-Und)1. ATP + D-Alanine + alpha-O-GlcNAcylated WTA <=> AMP + Diphosphate + G13175 (R12871, EC 6.1.1.13). Catalysed by D-alanine--poly(phosphoribitol) ligase subunit 1: dltA; membrane protein involved in D-alanine export: dltB; D-alanine transfer protein: dltD; D-alanine--poly(phosphoribitol) ligase subunit 2: dltC.
D-Alanine + beta-O-GlcNAcylated WTA => (Ala)1 (GlcNAc)2 (Gro)2 (ManNAc)1 (Rib-ol)1 (*)1 (P)3 (PP-Und)1. ATP + D-Alanine + beta-O-GlcNAcylated WTA <=> AMP + Diphosphate + G13177 (R12873, EC 6.1.1.13). Catalysed by D-alanine--poly(phosphoribitol) ligase subunit 1: dltA; membrane protein involved in D-alanine export: dltB; D-alanine transfer protein: dltD; D-alanine--poly(phosphoribitol) ligase subunit 2: dltC.
D-Alanine + (GlcNAc)2 (Gro)2 (ManNAc)1 (Rib-ol)1 (*)1 (P)3 (PP-Und)1 => (Ala)1 (GlcNAc)2 (Gro)2 (ManNAc)1 (Rib-ol)1 (*)1 (P)3 (PP-Und)1. ATP + D-Alanine + G13178 <=> AMP + Diphosphate + G13179 (R12875, EC 6.1.1.13). Catalysed by D-alanine--poly(phosphoribitol) ligase subunit 1: dltA; membrane protein involved in D-alanine export: dltB; D-alanine transfer protein: dltD; D-alanine--poly(phosphoribitol) ligase subunit 2: dltC.
Phosphatidylglycerol + Glc2-DAG => GroP-Glc2DAG. Phosphatidylglycerol + Glc2-DAG <=> 1,2-Diacyl-sn-glycerol + GroP-Glc2DAG (R12900, EC 2.7.8.20). Catalysed by lipoteichoic acid synthase: T15_0697.
Phosphatidylglycerol + GroP-Glc2DAG => Polyglycerolphosphate lipoteichoic acid. n Phosphatidylglycerol + GroP-Glc2DAG <=> n 1,2-Diacyl-sn-glycerol + Polyglycerolphosphate lipoteichoic acid (R12901). Catalysed by lipoteichoic acid synthase: T15_0697.
UDP-D-glucose + 1,2-Diacyl-sn-glycerol => alpha-Glc-DAG. UDP-D-glucose + 1,2-Diacyl-sn-glycerol <=> UDP + alpha-Glc-DAG (R12902, EC 2.4.1.337). Catalysed by 1,2-diacylglycerol 3-alpha-glucosyltransferase: ugtP (T15_0601).
Phosphatidylglycerol + GroP-Gal-Glc-DAG => Polyglycerolphosphate lipoteichoic acid. n Phosphatidylglycerol + GroP-Gal-Glc-DAG <=> n 1,2-Diacyl-sn-glycerol + Polyglycerolphosphate lipoteichoic acid (R12813). Catalysed by lipoteichoic acid synthase: T15_0697.

Other genes on the map:
T15_1379: transcriptional regulator [K01005; EC 2.7.8.-]
T15_1416: integral membrane regulatory protein Wzg [K01005; EC 2.7.8.-]
T15_1915: transcriptional regulator [K01005; EC 2.7.8.-]
